Xylene degradation in Lactobacillus acidophilus (strain 30SC)
Subsystem of Path2Models BMID000000140776, a genome-scale metabolic model of Lactobacillus acidophilus (strain 30SC). It holds 5 reactions and 5 genes.
The model assigns no subsystems; reactions are grouped by the KEGG pathway of their KEGG reaction, so a group may be only a fragment of its pathway. Arrows are two-way because the pipeline did not curate directions.

1. acetaldehyde:NAD+ oxidoreductase (CoA-acetylating) (MNXR353_i), EC 1.2.1.10
   H(+) + NADH(2-) + acetyl-CoA(4-) <=> CoA + acetaldehyde + NAD(+)  (intracellular)
   Genes: LAC30SC_02385 or MetaCyc_GHOY_514_MONOMER

2. 4-Methylbenzyl alcohol:NAD+ oxidoreductase (MNXR242_i), EC 1.1.1.90
   H(+) + NADH(2-) + p-tolualdehyde <=> 4-methylbenzyl alcohol + NAD(+)  (intracellular)
   Genes: LAC30SC_04355 or MetaCyc_GHOY_902_MONOMER

3. R05347 (MNXR169_i), EC 1.1.1.90
   H(+) + NADH(2-) + m-tolualdehyde <=> 3-methylbenzyl alcohol + NAD(+)  (intracellular)
   Genes: LAC30SC_04355 or MetaCyc_GHOY_902_MONOMER

4. R05348 (MNXR16033_i), EC 1.1.1.90
   H(+) + NADH(2-) + o-tolualdehyde <=> 2-Methylbenzyl alcohol + NAD(+)  (intracellular)
   Genes: LAC30SC_04355

5. 2-Hydroxy-5-methyl-cis,cis-muconate 2-Oxo-5-methyl-cis-muconate isomerase (MNXR30526_i), EC 5.3.2.-
   2-Hydroxy-5-methyl-cis,cis-muconate <=> 5-methyl-2-oxo-3-hexene-1,6-dioate  (intracellular)
   Genes: LAC30SC_07480